A KEGG organism pathway
Organism: Moorella thermoacetica ATCC 39073 (Prokaryotes > Bacteria > Clostridia > Neomoorella)
The steps and any description are KEGG's general ones. This genome's genes are matched to them by orthology.

Reaction sequence 1:
1) Pyruvate => (S)-2-Acetolactate. (S)-2-Acetolactate + CO2 <=> 2 Pyruvate (R00226, EC 2.2.1.6). Catalysed by acetolactate synthase I/II/III large subunit: Moth_2256, Moth_2258; acetolactate synthase I/III small subunit: Moth_2257.
2) (S)-2-Acetolactate <=> 3-Hydroxy-3-methyl-2-oxobutanoic acid (R05071, EC 1.1.1.86). Catalysed by ketol-acid reductoisomerase: Moth_1350.
3) 3-Hydroxy-3-methyl-2-oxobutanoic acid => (R)-2,3-Dihydroxy-3-methylbutanoate. (R)-2,3-Dihydroxy-3-methylbutanoate + NADP+ <=> 3-Hydroxy-3-methyl-2-oxobutanoic acid + NADPH + H+ (R04440, EC 1.1.1.86). Catalysed by ketol-acid reductoisomerase: Moth_1350.
- Alternative to steps 2-3: (S)-2-Acetolactate => (R)-2,3-Dihydroxy-3-methylbutanoate. (R)-2,3-Dihydroxy-3-methylbutanoate + NADP+ <=> (S)-2-Acetolactate + NADPH + H+ (R04439, EC 1.1.1.86). Catalysed by ketol-acid reductoisomerase: Moth_1350.
4) (R)-2,3-Dihydroxy-3-methylbutanoate => 3-Methyl-2-oxobutanoic acid. (R)-2,3-Dihydroxy-3-methylbutanoate <=> 3-Methyl-2-oxobutanoic acid + H2O (R04441, EC 4.2.1.9). Catalysed by dihydroxy-acid dehydratase: Moth_2259.
5) 3-Methyl-2-oxobutanoic acid <=> L-Valine. L-Valine + 2-Oxoglutarate <=> 3-Methyl-2-oxobutanoic acid + L-Glutamate (R01214, EC 2.6.1.42). Catalysed by branched-chain amino acid aminotransferase: Moth_2260.
6) New starting compound: 2-Oxobutanoate => (S)-2-Aceto-2-hydroxybutanoate. Pyruvate + 2-Oxobutanoate <=> (S)-2-Aceto-2-hydroxybutanoate + CO2 (R08648, EC 2.2.1.6). Catalysed by acetolactate synthase I/II/III large subunit: Moth_2256, Moth_2258; acetolactate synthase I/III small subunit: Moth_2257.
7) (S)-2-Aceto-2-hydroxybutanoate <=> (R)-3-Hydroxy-3-methyl-2-oxopentanoate (R05069, EC 1.1.1.86). Catalysed by ketol-acid reductoisomerase: Moth_1350.
8) (R)-3-Hydroxy-3-methyl-2-oxopentanoate => (R)-2,3-Dihydroxy-3-methylpentanoate. (R)-2,3-Dihydroxy-3-methylpentanoate + NADP+ <=> (R)-3-Hydroxy-3-methyl-2-oxopentanoate + NADPH + H+ (R05068, EC 1.1.1.86). Catalysed by ketol-acid reductoisomerase: Moth_1350.
9) (R)-2,3-Dihydroxy-3-methylpentanoate => (S)-3-Methyl-2-oxopentanoic acid. (R)-2,3-Dihydroxy-3-methylpentanoate <=> (S)-3-Methyl-2-oxopentanoic acid + H2O (R05070, EC 4.2.1.9). Catalysed by dihydroxy-acid dehydratase: Moth_2259.
10) (S)-3-Methyl-2-oxopentanoic acid <=> L-Isoleucine. L-Isoleucine + 2-Oxoglutarate <=> (S)-3-Methyl-2-oxopentanoic acid + L-Glutamate (R02199, EC 2.6.1.42). Catalysed by branched-chain amino acid aminotransferase: Moth_2260.

Reaction sequence 2 (genes listed for only part of it):
1) L-Aspartate => 4-Phospho-L-aspartate. ATP + L-Aspartate <=> ADP + 4-Phospho-L-aspartate (R00480, EC 2.7.2.4). Catalysed by aspartate kinase: Moth_1067, Moth_1304.
2) 4-Phospho-L-aspartate => L-Aspartate 4-semialdehyde. L-Aspartate 4-semialdehyde + Orthophosphate + NADP+ <=> 4-Phospho-L-aspartate + NADPH + H+ (R02291, EC 1.2.1.11). Catalysed by aspartate-semialdehyde dehydrogenase: Moth_1066.
3) L-Aspartate 4-semialdehyde => L-Homoserine. L-Homoserine + NAD+ <=> L-Aspartate 4-semialdehyde + NADH + H+ (R01773, EC 1.1.1.3). Catalysed by homoserine dehydrogenase: Moth_1307. Alternatively: L-Homoserine + NADP+ <=> L-Aspartate 4-semialdehyde + NADPH + H+ (R01775, EC 1.1.1.3). Catalysed by homoserine dehydrogenase: Moth_1307.
4) L-Homoserine => O-Succinyl-L-homoserine. Succinyl-CoA + L-Homoserine <=> CoA + O-Succinyl-L-homoserine (R01777, EC 2.3.1.46). Catalysed by homoserine O-acetyltransferase/O-succinyltransferase: Moth_1308.
5) O-Succinyl-L-homoserine => L-Cystathionine. O-Succinyl-L-homoserine + L-Cysteine <=> L-Cystathionine + Succinate (R03260, EC 2.5.1.48). Catalysed by cystathionine gamma-synthase: Moth_1989.
6) From the product of step 3: L-Homoserine => O-Phospho-L-homoserine. ATP + L-Homoserine <=> ADP + O-Phospho-L-homoserine (R01771, EC 2.7.1.39). Catalysed by homoserine kinase: Moth_1305.
7) O-Phospho-L-homoserine => L-Cystathionine. Reaction R13363. No gene is listed for this step.
8) L-Cystathionine => L-Homocysteine. L-Cystathionine + H2O <=> L-Homocysteine + Ammonia + Pyruvate (R01286, EC 4.4.1.13). Catalysed by cysteine-S-conjugate beta-lyase: Moth_1990.
9) L-Homocysteine => L-Methionine. 5-Methyltetrahydrofolate + L-Homocysteine <=> Tetrahydrofolate + L-Methionine (R00946, EC 2.1.1.13). Catalysed by 5-methyltetrahydrofolate--homocysteine methyltransferase: Moth_1207, Moth_2115.

Reaction sequence 3:
1) L-Aspartate => 4-Phospho-L-aspartate. Reaction R00480 (Moth_1067, Moth_1304), as in step 1 of reaction sequence 2.
2) 4-Phospho-L-aspartate => L-Aspartate 4-semialdehyde. Reaction R02291 (Moth_1066), as in step 2 of reaction sequence 2.
3) L-Aspartate 4-semialdehyde => (2S,4S)-4-Hydroxy-2,3,4,5-tetrahydrodipicolinate. L-Aspartate 4-semialdehyde + Pyruvate <=> (2S,4S)-4-Hydroxy-2,3,4,5-tetrahydrodipicolinate + H2O (R10147, EC 4.3.3.7). Catalysed by 4-hydroxy-tetrahydrodipicolinate synthase: Moth_0631, Moth_1068.
4) (2S,4S)-4-Hydroxy-2,3,4,5-tetrahydrodipicolinate => 2,3,4,5-Tetrahydrodipicolinate. 2,3,4,5-Tetrahydrodipicolinate + NAD+ + H2O <=> (2S,4S)-4-Hydroxy-2,3,4,5-tetrahydrodipicolinate + NADH + H+ (R04198, EC 1.17.1.8). Catalysed by 4-hydroxy-tetrahydrodipicolinate reductase: Moth_1063. Alternatively: 2,3,4,5-Tetrahydrodipicolinate + NADP+ + H2O <=> (2S,4S)-4-Hydroxy-2,3,4,5-tetrahydrodipicolinate + NADPH + H+ (R04199, EC 1.17.1.8). Catalysed by 4-hydroxy-tetrahydrodipicolinate reductase: Moth_1063.
5) 2,3,4,5-Tetrahydrodipicolinate => LL-2,6-Diaminoheptanedioate. LL-2,6-Diaminoheptanedioate + 2-Oxoglutarate <=> 2,3,4,5-Tetrahydrodipicolinate + L-Glutamate + H2O (R07613, EC 2.6.1.83). Catalysed by LL-diaminopimelate aminotransferase: Moth_0889.
6) LL-2,6-Diaminoheptanedioate <=> meso-2,6-Diaminoheptanedioate (R02735, EC 5.1.1.7). Catalysed by diaminopimelate epimerase: Moth_0888.
7) meso-2,6-Diaminoheptanedioate => L-Lysine. meso-2,6-Diaminoheptanedioate <=> L-Lysine + CO2 (R00451, EC 4.1.1.20). Catalysed by diaminopimelate decarboxylase: Moth_1364.

Reaction sequence 4:
1) 5-Phospho-alpha-D-ribose 1-diphosphate => 1-(5-Phospho-D-ribosyl)-ATP. 1-(5-Phospho-D-ribosyl)-ATP + Diphosphate <=> ATP + 5-Phospho-alpha-D-ribose 1-diphosphate (R01071, EC 2.4.2.17). Catalysed by ATP phosphoribosyltransferase: Moth_2036; ATP phosphoribosyltransferase regulatory subunit: Moth_2037.
2) 1-(5-Phospho-D-ribosyl)-ATP => Phosphoribosyl-AMP. 1-(5-Phospho-D-ribosyl)-ATP + H2O <=> Phosphoribosyl-AMP + Diphosphate (R04035, EC 3.6.1.31). Catalysed by phosphoribosyl-AMP cyclohydrolase / phosphoribosyl-ATP pyrophosphohydrolase: Moth_2030.
3) Phosphoribosyl-AMP => 5-(5-Phospho-D-ribosylaminoformimino)-1-(5-phosphoribosyl)-imidazole-4-carboxamide. Phosphoribosyl-AMP + H2O <=> 5-(5-Phospho-D-ribosylaminoformimino)-1-(5-phosphoribosyl)-imidazole-4-carboxamide (R04037, EC 3.5.4.19). Catalysed by phosphoribosyl-AMP cyclohydrolase / phosphoribosyl-ATP pyrophosphohydrolase: Moth_2030.
4) 5-(5-Phospho-D-ribosylaminoformimino)-1-(5-phosphoribosyl)-imidazole-4-carboxamide <=> N-(5'-Phospho-D-1'-ribulosylformimino)-5-amino-1-(5''-phospho-D-ribosyl)-4-imidazolecarboxamide (R04640, EC 5.3.1.16). Catalysed by phosphoribosylformimino-5-aminoimidazole carboxamide ribotide isomerase: Moth_2032.
5) N-(5'-Phospho-D-1'-ribulosylformimino)-5-amino-1-(5''-phospho-D-ribosyl)-4-imidazolecarboxamide => D-erythro-1-(Imidazol-4-yl)glycerol 3-phosphate. N-(5'-Phospho-D-1'-ribulosylformimino)-5-amino-1-(5''-phospho-D-ribosyl)-4-imidazolecarboxamide + L-Glutamine <=> D-erythro-1-(Imidazol-4-yl)glycerol 3-phosphate + 1-(5'-Phosphoribosyl)-5-amino-4-imidazolecarboxamide + L-Glutamate (R04558, EC 4.3.2.10). Catalysed by imidazole glycerol-phosphate synthase subunit HisF: Moth_2031; imidazole glycerol-phosphate synthase subunit HisH: Moth_2033.
6) D-erythro-1-(Imidazol-4-yl)glycerol 3-phosphate => 3-(Imidazol-4-yl)-2-oxopropyl phosphate. D-erythro-1-(Imidazol-4-yl)glycerol 3-phosphate <=> 3-(Imidazol-4-yl)-2-oxopropyl phosphate + H2O (R03457, EC 4.2.1.19). Catalysed by imidazoleglycerol-phosphate dehydratase: Moth_2034.
7) 3-(Imidazol-4-yl)-2-oxopropyl phosphate => L-Histidinol phosphate. L-Histidinol phosphate + 2-Oxoglutarate <=> 3-(Imidazol-4-yl)-2-oxopropyl phosphate + L-Glutamate (R03243, EC 2.6.1.9). Catalysed by histidinol-phosphate aminotransferase: Moth_0515.
8) L-Histidinol phosphate => L-Histidinol. L-Histidinol phosphate + H2O <=> L-Histidinol + Orthophosphate (R03013, EC 3.1.3.15). Catalysed by histidinol-phosphatase (PHP family): Moth_0817.
9) L-Histidinol => L-Histidinal. L-Histidinol + NAD+ <=> L-Histidinal + NADH + H+ (R03012, EC 1.1.1.23). Catalysed by histidinol dehydrogenase: Moth_2035.
10) L-Histidinal => L-Histidine. L-Histidinal + H2O + NAD+ <=> L-Histidine + NADH + H+ (R01163, EC 1.1.1.23). Catalysed by histidinol dehydrogenase: Moth_2035.

Reaction sequence 5:
1) Phosphoenolpyruvate + D-Erythrose 4-phosphate => 2-Dehydro-3-deoxy-D-arabino-heptonate 7-phosphate. Phosphoenolpyruvate + D-Erythrose 4-phosphate + H2O <=> 2-Dehydro-3-deoxy-D-arabino-heptonate 7-phosphate + Orthophosphate (R01826, EC 2.5.1.54). Catalysed by 3-deoxy-7-phosphoheptulonate synthase: Moth_1335, Moth_2412.
2) 2-Dehydro-3-deoxy-D-arabino-heptonate 7-phosphate => 3-Dehydroquinate. 2-Dehydro-3-deoxy-D-arabino-heptonate 7-phosphate <=> 3-Dehydroquinate + Orthophosphate (R03083, EC 4.2.3.4). Catalysed by 3-dehydroquinate synthase: Moth_1555.
3) 3-Dehydroquinate => 3-Dehydroshikimate. 3-Dehydroquinate <=> 3-Dehydroshikimate + H2O (R03084, EC 4.2.1.10). Catalysed by 3-dehydroquinate dehydratase II: Moth_1540.
4) 3-Dehydroshikimate => Shikimate. Shikimate + NADP+ <=> 3-Dehydroshikimate + NADPH + H+ (R02413, EC 1.1.1.25). Catalysed by shikimate dehydrogenase: Moth_1558.
5) Shikimate => Shikimate 3-phosphate. ATP + Shikimate <=> ADP + Shikimate 3-phosphate (R02412, EC 2.7.1.71). Catalysed by shikimate kinase: Moth_1556.
6) Shikimate 3-phosphate => 5-O-(1-Carboxyvinyl)-3-phosphoshikimate. Phosphoenolpyruvate + Shikimate 3-phosphate <=> Orthophosphate + 5-O-(1-Carboxyvinyl)-3-phosphoshikimate (R03460, EC 2.5.1.19). Catalysed by 3-phosphoshikimate 1-carboxyvinyltransferase: Moth_1332.
7) 5-O-(1-Carboxyvinyl)-3-phosphoshikimate => Chorismate. 5-O-(1-Carboxyvinyl)-3-phosphoshikimate <=> Chorismate + Orthophosphate (R01714, EC 4.2.3.5). Catalysed by chorismate synthase: Moth_1557.

Reaction sequence 6:
1) Chorismate => Anthranilate. Chorismate + Ammonia <=> Anthranilate + Pyruvate + H2O (R00985, EC 4.1.3.27). Catalysed by anthranilate synthase component I: Moth_1342; anthranilate synthase component II: Moth_1341. Alternatively: Chorismate + L-Glutamine <=> Anthranilate + Pyruvate + L-Glutamate (R00986, EC 4.1.3.27). Catalysed by anthranilate synthase component I: Moth_1342; anthranilate synthase component II: Moth_1341.
2) Anthranilate => N-(5-Phospho-D-ribosyl)anthranilate. N-(5-Phospho-D-ribosyl)anthranilate + Diphosphate <=> Anthranilate + 5-Phospho-alpha-D-ribose 1-diphosphate (R01073, EC 2.4.2.18). Catalysed by anthranilate phosphoribosyltransferase: Moth_1340.
3) N-(5-Phospho-D-ribosyl)anthranilate <=> 1-(2-Carboxyphenylamino)-1-deoxy-D-ribulose 5-phosphate (R03509, EC 5.3.1.24). Catalysed by phosphoribosylanthranilate isomerase: Moth_1338.
4) 1-(2-Carboxyphenylamino)-1-deoxy-D-ribulose 5-phosphate => Indoleglycerol phosphate. 1-(2-Carboxyphenylamino)-1-deoxy-D-ribulose 5-phosphate <=> Indoleglycerol phosphate + CO2 + H2O (R03508, EC 4.1.1.48). Catalysed by indole-3-glycerol phosphate synthase: Moth_1339.
5) Indoleglycerol phosphate => L-Tryptophan. L-Serine + Indoleglycerol phosphate <=> L-Tryptophan + D-Glyceraldehyde 3-phosphate + H2O (R02722, EC 4.2.1.20). Catalysed by tryptophan synthase alpha chain: Moth_1336; tryptophan synthase beta chain: Moth_1337.

Reaction sequence 7:
1) Glycerone phosphate <=> D-Glyceraldehyde 3-phosphate. D-Glyceraldehyde 3-phosphate <=> Glycerone phosphate (R01015, EC 5.3.1.1). Catalysed by triosephosphate isomerase (TIM): Moth_0264.
2) D-Glyceraldehyde 3-phosphate <=> 3-Phospho-D-glyceroyl phosphate. D-Glyceraldehyde 3-phosphate + Orthophosphate + NAD+ <=> 3-Phospho-D-glyceroyl phosphate + NADH + H+ (R01061, EC 1.2.1.12). Catalysed by glyceraldehyde 3-phosphate dehydrogenase (phosphorylating): Moth_0262.
3) 3-Phospho-D-glyceroyl phosphate <=> 3-Phospho-D-glycerate. ATP + 3-Phospho-D-glycerate <=> ADP + 3-Phospho-D-glyceroyl phosphate (R01512, EC 2.7.2.3). Catalysed by phosphoglycerate kinase: Moth_0263.
4) 3-Phospho-D-glycerate <=> 2-Phospho-D-glycerate. 2-Phospho-D-glycerate <=> 3-Phospho-D-glycerate (R01518, EC 5.4.2.12). Catalysed by 2,3-bisphosphoglycerate-independent phosphoglycerate mutase: Moth_0265.
5) 2-Phospho-D-glycerate <=> Phosphoenolpyruvate. 2-Phospho-D-glycerate <=> Phosphoenolpyruvate + H2O (R00658, EC 4.2.1.11). Catalysed by enolase 1/2/3: Moth_0266.
6) Phosphoenolpyruvate => Pyruvate. ATP + Pyruvate <=> ADP + Phosphoenolpyruvate (R00200, EC 2.7.1.40). Catalysed by pyruvate kinase: Moth_1867.

Reaction sequence 8:
1) L-Glutamate => N-Acetyl-L-glutamate. Acetyl-CoA + L-Glutamate <=> CoA + N-Acetyl-L-glutamate (R00259, EC 2.3.1.1). Catalysed by glutamate N-acetyltransferase / amino-acid N-acetyltransferase: Moth_2289.
2) N-Acetyl-L-glutamate => N-Acetyl-L-glutamate 5-phosphate. ATP + N-Acetyl-L-glutamate <=> ADP + N-Acetyl-L-glutamate 5-phosphate (R02649, EC 2.7.2.8). Catalysed by acetylglutamate kinase: Moth_2288.
3) N-Acetyl-L-glutamate 5-phosphate => N-Acetyl-L-glutamate 5-semialdehyde. N-Acetyl-L-glutamate 5-semialdehyde + Orthophosphate + NADP+ <=> N-Acetyl-L-glutamate 5-phosphate + NADPH + H+ (R03443, EC 1.2.1.38). Catalysed by N-acetyl-gamma-glutamyl-phosphate reductase: Moth_2290.
4) N-Acetyl-L-glutamate 5-semialdehyde => N-Acetylornithine. N-Acetylornithine + 2-Oxoglutarate <=> N-Acetyl-L-glutamate 5-semialdehyde + L-Glutamate (R02283, EC 2.6.1.11). Catalysed by acetylornithine/N-succinyldiaminopimelate aminotransferase: Moth_2287.
5) N-Acetylornithine => L-Ornithine. N-Acetylornithine + L-Glutamate <=> L-Ornithine + N-Acetyl-L-glutamate (R02282, EC 2.3.1.35). Catalysed by glutamate N-acetyltransferase / amino-acid N-acetyltransferase: Moth_2289.

Reaction sequence 9:
1) D-Fructose 6-phosphate + D-Glyceraldehyde 3-phosphate <=> D-Erythrose 4-phosphate + D-Xylulose 5-phosphate (R01067, EC 2.2.1.1). Catalysed by transketolase: Moth_0236, Moth_0237.
2) D-Erythrose 4-phosphate + D-Fructose 6-phosphate <=> Sedoheptulose 7-phosphate + D-Glyceraldehyde 3-phosphate. Sedoheptulose 7-phosphate + D-Glyceraldehyde 3-phosphate <=> D-Erythrose 4-phosphate + D-Fructose 6-phosphate (R08575, EC 2.2.1.2). Catalysed by transaldolase: Moth_2403.
3) Sedoheptulose 7-phosphate + D-Glyceraldehyde 3-phosphate <=> D-Ribose 5-phosphate + D-Xylulose 5-phosphate (R01641, EC 2.2.1.1). Catalysed by transketolase: Moth_0236, Moth_0237.
4) D-Xylulose 5-phosphate <=> D-Ribulose 5-phosphate. D-Ribulose 5-phosphate <=> D-Xylulose 5-phosphate (R01529, EC 5.1.3.1). Catalysed by ribulose-phosphate 3-epimerase: Moth_0914.
5) D-Ribulose 5-phosphate <=> D-Ribose 5-phosphate. D-Ribose 5-phosphate <=> D-Ribulose 5-phosphate (R01056, EC 5.3.1.6). Catalysed by ribose 5-phosphate isomerase B: Moth_2392.

Reaction sequence 10:
1) Oxaloacetate + Acetyl-CoA => Citrate. Citrate + CoA <=> Acetyl-CoA + H2O + Oxaloacetate (R00351, EC 2.3.3.5). Catalysed by 2-methylcitrate synthase: Moth_1122.
2) Citrate => Isocitrate. Citrate <=> cis-Aconitate + H2O (R01325, EC 4.2.1.3). Catalysed by aconitate hydratase A / 2-methylisocitrate dehydratase: Moth_1882. Then: Isocitrate <=> cis-Aconitate + H2O (R01900, EC 4.2.1.3). Catalysed by aconitate hydratase A / 2-methylisocitrate dehydratase: Moth_1882. Alternatively: Citrate <=> Isocitrate (R01324, EC 4.2.1.3). Catalysed by aconitate hydratase A / 2-methylisocitrate dehydratase: Moth_1882.
3) Isocitrate => 2-Oxoglutarate. Isocitrate + NAD+ <=> 2-Oxoglutarate + CO2 + NADH + H+ (R00709, EC 1.1.1.41). Catalysed by isocitrate dehydrogenase (NAD+): Moth_0993.

Reaction sequence 11:
1) L-Glutamate => L-Glutamyl 5-phosphate. ATP + L-Glutamate <=> ADP + L-Glutamyl 5-phosphate (R00239, EC 2.7.2.11). Catalysed by glutamate 5-kinase: Moth_0562.
2) L-Glutamyl 5-phosphate => L-Glutamate 5-semialdehyde. L-Glutamate 5-semialdehyde + Orthophosphate + NADP+ <=> L-Glutamyl 5-phosphate + NADPH + H+ (R03313, EC 1.2.1.41). Catalysed by glutamate-5-semialdehyde dehydrogenase: Moth_0563.
3) L-Glutamate 5-semialdehyde => (S)-1-Pyrroline-5-carboxylate. L-Glutamate 5-semialdehyde <=> (S)-1-Pyrroline-5-carboxylate + H2O (R03314). Non-enzymatic.
4) (S)-1-Pyrroline-5-carboxylate => L-Proline. L-Proline + NADP+ <=> (S)-1-Pyrroline-5-carboxylate + NADPH + H+ (R01251, EC 1.5.1.2). Catalysed by pyrroline-5-carboxylate reductase: Moth_0860.

Reaction sequence 12:
1) Carbamoyl phosphate + L-Ornithine => L-Citrulline. Carbamoyl phosphate + L-Ornithine <=> Orthophosphate + L-Citrulline (R01398, EC 2.1.3.3). Catalysed by ornithine carbamoyltransferase: Moth_2286.
2) L-Citrulline + L-Aspartate => N-(L-Arginino)succinate. ATP + L-Citrulline + L-Aspartate <=> AMP + Diphosphate + N-(L-Arginino)succinate (R01954, EC 6.3.4.5). Catalysed by argininosuccinate synthase: Moth_2285.
3) N-(L-Arginino)succinate => L-Arginine + Fumarate. N-(L-Arginino)succinate <=> Fumarate + L-Arginine (R01086, EC 4.3.2.1). Catalysed by argininosuccinate lyase: Moth_2284.

Reaction sequence 13:
1) L-Serine => O-Acetyl-L-serine. L-Serine + Acetyl-CoA <=> O-Acetyl-L-serine + CoA (R00586, EC 2.3.1.30). Catalysed by serine O-acetyltransferase: Moth_2485.
2) O-Acetyl-L-serine + Hydrogen sulfide => L-Cysteine. O-Acetyl-L-serine + Hydrogen sulfide <=> L-Cysteine + Acetate (R00897, EC 2.5.1.47). Catalysed by cysteine synthase: Moth_1706, Moth_1971.

Reaction sequence 14:
1) Chorismate <=> Prephenate (R01715, EC 5.4.99.5). Catalysed by chorismate mutase: Moth_1343.
2) Prephenate => Phenylpyruvate. Prephenate <=> Phenylpyruvate + H2O + CO2 (R01373, EC 4.2.1.51). Catalysed by prephenate dehydratase: Moth_1334.
3) Phenylpyruvate => L-Phenylalanine. L-Phenylalanine + 2-Oxoglutarate <=> Phenylpyruvate + L-Glutamate (R00694, EC 2.6.1.1, 2.6.1.9). Catalysed by aspartate aminotransferase: Moth_1490; histidinol-phosphate aminotransferase: Moth_0515.

Reaction sequence 15:
1) Chorismate => Prephenate. Reaction R01715 (Moth_1343), as in step 1 of reaction sequence 14.
2) Prephenate => 3-(4-Hydroxyphenyl)pyruvate. Prephenate + NAD+ <=> 3-(4-Hydroxyphenyl)pyruvate + CO2 + NADH + H+ (R01728, EC 1.3.1.12). Catalysed by prephenate dehydrogenase: Moth_1333.
3) 3-(4-Hydroxyphenyl)pyruvate => L-Tyrosine. L-Tyrosine + 2-Oxoglutarate <=> 3-(4-Hydroxyphenyl)pyruvate + L-Glutamate (R00734, EC 2.6.1.1, 2.6.1.9). Catalysed by aspartate aminotransferase: Moth_1490; histidinol-phosphate aminotransferase: Moth_0515.

Reaction sequence 16 (genes listed for only part of it):
1) Pyruvate => (R)-2-Methylmalate. Reaction R07399. No gene is listed for this step.
2) (R)-2-Methylmalate => 2-Methylmaleate. (R)-2-Methylmalate <=> 2-Methylmaleate + H2O (R03896, EC 4.2.1.35). Catalysed by 3-isopropylmalate/(R)-2-methylmalate dehydratase large subunit: Moth_2254; 3-isopropylmalate/(R)-2-methylmalate dehydratase small subunit: Moth_2253.
3) 2-Methylmaleate => D-erythro-3-Methylmalate. 2-Methylmaleate + H2O <=> D-erythro-3-Methylmalate (R03898, EC 4.2.1.35). Catalysed by 3-isopropylmalate/(R)-2-methylmalate dehydratase large subunit: Moth_2254; 3-isopropylmalate/(R)-2-methylmalate dehydratase small subunit: Moth_2253.
4) D-erythro-3-Methylmalate => 2-Oxobutanoate. 2-Oxobutanoate + CO2 + NADH + H+ <=> D-erythro-3-Methylmalate + NAD+ (R00994, EC 1.1.1.85). Catalysed by 3-isopropylmalate dehydrogenase: Moth_2252.

Reaction sequence 17 (genes listed for only part of it):
1) 3-Phospho-D-glycerate <=> 3-Phosphonooxypyruvate. 3-Phospho-D-glycerate + NAD+ <=> 3-Phosphonooxypyruvate + NADH + H+ (R01513, EC 1.1.1.95). Catalysed by D-3-phosphoglycerate dehydrogenase / 2-oxoglutarate reductase: Moth_0020.
2) 3-Phosphonooxypyruvate <=> O-Phospho-L-serine. Reaction R04173. No gene is listed for this step.
3) O-Phospho-L-serine => L-Serine. O-Phospho-L-serine + H2O <=> L-Serine + Orthophosphate (R00582, EC 3.1.3.3). Catalysed by phosphoserine phosphatase: Moth_1105.

Reaction sequence 18 (genes listed for only part of it):
1) D-Ribulose 5-phosphate + Formaldehyde <=> D-arabino-Hex-3-ulose 6-phosphate. Reaction R05338. No gene is listed for this step.
2) D-arabino-Hex-3-ulose 6-phosphate <=> D-Fructose 6-phosphate. Reaction R05339. No gene is listed for this step.
3) D-Fructose 6-phosphate <=> D-Fructose 1,6-bisphosphate. ATP + D-Fructose 6-phosphate <=> ADP + D-Fructose 1,6-bisphosphate (R00756, EC 2.7.1.11). Catalysed by 6-phosphofructokinase 1: Moth_1868; ATP-dependent phosphofructokinase / diphosphate-dependent phosphofructokinase: Moth_1234, Moth_1738.
4) D-Fructose 1,6-bisphosphate <=> D-Glyceraldehyde 3-phosphate. D-Fructose 1,6-bisphosphate <=> Glycerone phosphate + D-Glyceraldehyde 3-phosphate (R01068, EC 4.1.2.13). Catalysed by fructose 1,6-bisphosphate aldolase/phosphatase: Moth_2266; fructose-bisphosphate aldolase, class II: Moth_2404.

Further reactions:
- N-Succinyl-2-L-amino-6-oxoheptanedioate => N-Succinyl-LL-2,6-diaminoheptanedioate. N-Succinyl-LL-2,6-diaminoheptanedioate + 2-Oxoglutarate <=> N-Succinyl-2-L-amino-6-oxoheptanedioate + L-Glutamate (R04475, EC 2.6.1.17). Catalysed by acetylornithine/N-succinyldiaminopimelate aminotransferase: Moth_2287.
- N-Acetylornithine + Carbamoyl phosphate => N-Acetyl-L-citrulline. Carbamoyl phosphate + N-Acetylornithine <=> Orthophosphate + N-Acetyl-L-citrulline (R07245, EC 2.1.3.9). Catalysed by N-acetylornithine carbamoyltransferase: Moth_1996.
- L-Methionine => S-Adenosyl-L-methionine. Orthophosphate + Diphosphate + S-Adenosyl-L-methionine <=> ATP + L-Methionine + H2O (R00177, EC 2.5.1.6). Catalysed by S-adenosylmethionine synthetase: Moth_0894.
- O-Phospho-L-homoserine => L-Threonine. O-Phospho-L-homoserine + H2O <=> L-Threonine + Orthophosphate (R01466, EC 4.2.3.1). Catalysed by threonine synthase: Moth_1306, Moth_1998.
- L-Arogenate => L-Phenylalanine. L-Arogenate <=> L-Phenylalanine + H2O + CO2 (R00691, EC 4.2.1.51). Catalysed by prephenate dehydratase: Moth_1334.
- D-Ribose 5-phosphate => 5-Phospho-alpha-D-ribose 1-diphosphate. ATP + D-Ribose 5-phosphate <=> AMP + 5-Phospho-alpha-D-ribose 1-diphosphate (R01049, EC 2.7.6.1). Catalysed by ribose-phosphate pyrophosphokinase: Moth_0076.
- 3-Methyl-2-oxobutanoic acid => alpha-Isopropylmalate. alpha-Isopropylmalate + CoA <=> Acetyl-CoA + 3-Methyl-2-oxobutanoic acid + H2O (R01213, EC 2.3.3.13). Catalysed by 2-isopropylmalate synthase: Moth_2251, Moth_2255.
- alpha-Isopropylmalate => (2R,3S)-3-Isopropylmalate. (2R,3S)-3-Isopropylmalate <=> alpha-Isopropylmalate (R10170, EC 4.2.1.33). Catalysed by 3-isopropylmalate/(R)-2-methylmalate dehydratase large subunit: Moth_2254; 3-isopropylmalate/(R)-2-methylmalate dehydratase small subunit: Moth_2253.
- (2R,3S)-3-Isopropylmalate => 4-Methyl-2-oxopentanoate. (2R,3S)-3-Isopropylmalate + NAD+ <=> 4-Methyl-2-oxopentanoate + CO2 + NADH + H+ (R10052, EC 1.1.1.85). Catalysed by 3-isopropylmalate dehydrogenase: Moth_2252.
- L-Aspartate <=> Oxaloacetate. L-Aspartate + 2-Oxoglutarate <=> Oxaloacetate + L-Glutamate (R00355, EC 2.6.1.1). Catalysed by aspartate aminotransferase: Moth_1490.
- L-Aspartate => L-Asparagine. ATP + L-Aspartate + L-Glutamine + H2O <=> AMP + Diphosphate + L-Asparagine + L-Glutamate (R00578, EC 6.3.5.4). Catalysed by asparagine synthase (glutamine-hydrolysing): Moth_1299.
- L-Glutamate => L-Glutamine. ATP + L-Glutamate + Ammonia <=> ADP + Orthophosphate + L-Glutamine (R00253, EC 6.3.1.2). Catalysed by glutamine synthetase: Moth_1294, Moth_1297, Moth_1764, Moth_2299.
- L-Glutamine => L-Glutamate. 2 L-Glutamate + NADP+ <=> L-Glutamine + 2-Oxoglutarate + NADPH + H+ (R00114, EC 1.4.1.13). Catalysed by glutamate synthase (NADPH) small chain: Moth_1517.
- Glycine <=> L-Serine. 5,10-Methylenetetrahydrofolate + Glycine + H2O <=> Tetrahydrofolate + L-Serine (R00945, EC 2.1.2.1). Catalysed by glycine hydroxymethyltransferase: Moth_2390.
- L-Serine => Pyruvate. L-Serine <=> Pyruvate + Ammonia (R00220, EC 4.3.1.17). Catalysed by L-serine dehydratase: Moth_1946, Moth_1947.
- (S)-1-Pyrroline-5-carboxylate => L-Proline. L-Proline + NAD+ <=> (S)-1-Pyrroline-5-carboxylate + NADH + H+ (R01248, EC 1.5.1.2). Catalysed by pyrroline-5-carboxylate reductase: Moth_0860.
- O-Phospho-L-serine => L-Cysteine. O-Phospho-L-serine + Hydrogen sulfide <=> L-Cysteine + Orthophosphate (R07274, EC 2.5.1.47). Catalysed by cysteine synthase: Moth_1706, Moth_1971.
- L-Histidinol => L-Histidine. L-Histidinol + 2 NAD+ + H2O <=> L-Histidine + 2 NADH + 2 H+ (R01158, EC 1.1.1.23). Catalysed by histidinol dehydrogenase: Moth_2035.
- L-Leucine <=> 4-Methyl-2-oxopentanoate. L-Leucine + 2-Oxoglutarate <=> 4-Methyl-2-oxopentanoate + L-Glutamate (R01090, EC 2.6.1.42). Catalysed by branched-chain amino acid aminotransferase: Moth_2260.

The pathway described above: Biosynthesis of amino acids - Moorella thermoacetica ATCC 39073
KEGG pathway mta01230
Class: Pathway map

This map presents a modular architecture of the biosynthesis pathways of twenty amino acids, which may be viewed as consisting of the core part and its extensions. The core part is the KEGG module for conversion of three-carbon compounds from glyceraldehyde-3P to pyruvate, together with the pathways around serine and glycine. This KEGG module is the most conserved one in the KEGG MODULE database and is found in almost all the completely sequenced genomes. The extensions are the pathways containing the reaction modules RM001, RM033, RM032, and RM002 for biosynthesis of branched-chain amino acids (left) and basic amino acids (bottom), and the pathways for biosynthesis of histidine and aromatic amino acids (top right). It is interesting to note that the so-called essential amino acids that cannot be synthesized in human and other organisms generally appear in these extensions. Furthermore, the bottom extension of basic amino acids appears to be most divergent containing multiple pathways for lysine biosynthesis and multiple gene sets for arginine biosynthesis.

Modules complete in this genome:
- Lysine biosynthesis, DAP aminotransferase pathway, aspartate => lysine (M00527)
- Valine/isoleucine biosynthesis, pyruvate => valine / 2-oxobutanoate => isoleucine (M00019)
- Cysteine biosynthesis, serine => cysteine (M00021)
- Shikimate pathway, phosphoenolpyruvate + erythrose-4P => chorismate (M00022)
- Tryptophan biosynthesis, chorismate => tryptophan (M00023)
- Histidine biosynthesis, PRPP => histidine (M00026)
- Ornithine biosynthesis, glutamate => ornithine (M00028)
- Citrate cycle, first carbon oxidation, oxaloacetate => 2-oxoglutarate (M00010)
- Glycolysis, core module involving three-carbon compounds (M00002)
- PRPP biosynthesis, ribose-5P => PRPP (M00005)
- Pentose phosphate pathway, non-oxidative phase, fructose-6P => ribose-5P (M00007)
- Proline biosynthesis, glutamate => proline (M00015)
- Methionine biosynthesis, aspartate => homoserine => methionine (M00017)
- Threonine biosynthesis, aspartate => homoserine => threonine (M00018)
- Leucine biosynthesis, 2-oxoisovalerate => 2-oxoisocaproate (M00432)
- Arginine biosynthesis, ornithine => arginine (M00844)
